One subsystem of Generated by homology with MetaCyc database (JunGeng/Microbiota-D3), a genome-scale metabolic model of Bacteroides caccae: 3 reactions and 3 genes.

1. glucose-1-phosphate thymidylyltransferase;dTDP-glucose pyrophosphorylase, EC 2.7.7.24
   alpha-D-glucopyranose 1-phosphate + H+ + dTTP => dTDP-alpha-D-glucose + diphosphate  (system)
   Genes: WP_005679627.1

2. dTDP-glucose 4,6-dehydratase;dTDP-D-glucose 4,6-dehydratase;dTDP-glucose-4,6-dehydratase, EC 4.2.1.46
   dTDP-alpha-D-glucose => dTDP-4-dehydro-6-deoxy-alpha-D-glucopyranose + H2O  (system)
   Genes: WP_005679626.1

3. dTDP-4-dehydro-6-deoxy-alpha-D-glucose 3,5-epimerase;dTDP-4-dehydrorhamnose 3,5-epimerase;dTDP-4-keto-6-deoxyglucose 3,5-epimerase;dTDP-4-dehydro-6-deoxy-glucose-3,5-epimerase;dTDP-alpha-L-rhamnose synthase, EC 5.1.3.13
   dTDP-4-dehydro-6-deoxy-alpha-D-glucopyranose => dTDP-4-dehydro-beta-L-rhamnose  (system)
   Genes: WP_005675888.1

Genes: WP_005679627.1, WP_005679626.1, WP_005675888.1

Subsystem: dTDP-L-daunosamine biosynthesis